AGORA2 Staphylococcus epidermidis NIHLM023: Biotin metabolism
Organism: Staphylococcus epidermidis NIHLM023
10 reactions and 12 genes.

1. 8-amino-7-oxononanoate synthase (AOXSr), EC 2.3.1.47
   L-alanine + H+ + Pimeloyl-CoA ⇌ 8-Amino-7-oxononanoate + CO2 + CoA  (cytosol)

2. adenosylmethionine-8-amino-7-oxononanoate transaminase (AMAOTr), EC 2.6.1.62
   8-Amino-7-oxononanoate + S-Adenosyl-L-methionine ⇌ S-Adenosyl-4-methylthio-2-oxobutanoate + 7,8-Diaminononanoate  (cytosol)
   Genes: 979211.3.627.peg

3. dethiobiotin synthase (DBTS), EC 6.3.3.3
   ATP + CO2 + 7,8-Diaminononanoate → ADP + Dethiobiotin + 3 H+ + phosphate  (cytosol)
   Genes: 979211.3.628.peg

4. Biotin synthase (BTS4), EC 2.8.1.6
   S-Adenosyl-L-methionine + Dethiobiotin + Sulfur → Biotin + 5-Deoxyadenosine + H+ + L-methionine  (cytosol)
   Genes: 979211.3.575.peg

5. Biotin-amide amidohydrolase (BAAH)
   Biotin amide + H2O ⇌ Biotin + Ammonium  (cytosol)
   Genes: HMPREF9983_RS04640 or HMPREF9983_RS08915 or WP_002499893.1 or HMPREF9983_RS09345

6. Biotin-[Acetyl Coenzyme A-Carboxylase] Ligase (BACCL), EC 6.2.1.11, 6.3.4.10, 6.3.4.11, 6.3.4.15, 6.3.4.9
   ATP + Biotin + H+ → Biotinyl-5-AMP + Diphosphate  (cytosol)
   Genes: HMPREF9983_RS07680

7. biotin-[acetyl-CoA-carboxylase] ligase, irreversible (BACCLi), EC 6.2.1.11, 6.3.4.9, 6.3.4.10, 6.3.4.11, 6.3.4.15
   Biotinyl-5-AMP + Diphosphate → ATP + Biotin + H+  (cytosol)
   Genes: HMPREF9983_RS07680

8. Holocarboxylase Synthestase (Biotin Protein Ligase) (BTNPL)
   Apocarboxylase (Lys residue) + Biotinyl-5-AMP → AMP + Holocarboxylase (biotin covalent bound to Lys residue of apoC) + H+  (cytosol)
   Genes: HMPREF9983_RS07680

9. biotin-carboxyl-carrier-protein:carbon-dioxide ligase (ADP-forming) (BTNCLi)
   Holocarboxylase (biotin covalent bound to Lys residue of apoC) + ATP + Bicarbonate → ADP + Carboxybiotin-carboxyl-carrier protein + H+ + phosphate  (cytosol)
   Genes: (HMPREF9983_RS08075 and unknown gene and HMPREF9983_RS08080 and HMPREF9983_RS08370) or WP_002446147.1

10. Biotinidase (Biotin) (BTND1), EC 3.5.1.12
   Biocytin + H2O → Biotin + L-lysine  (cytosol)
   Genes: HMPREF9983_RS09345 or WP_002499893.1 or HMPREF9983_RS04640 or HMPREF9983_RS08915